One subsystem of Mergem of  translated to metanetx (mergem v1.1.0) (natJimenez/eukaryo_methods), a genome-scale metabolic model of an organism or community that the file does not name: 4 reactions and 7 genes.

1. dolichyl-phosphate-mannose—protein mannosyltransferase
   a dolichyl β-D-mannosyl phosphate + a [protein] Ser/Thr => a dolichyl phosphate + a 3-O-(α-D-mannosyl)-(Ser/Thr)-[protein] + H+  (cytosol)
   Genes: gp_EGW__ZERO____FIVE____NINE____THREE____ONE______FOUR____SIX______ONE__ or gp_EGW__ONE____ONE____EIGHT____TWO____THREE______FOUR____SIX______ONE__ or gp_EGW__ZERO____NINE____FIVE____SEVEN____EIGHT______FOUR____SIX______ONE__

2. protein O-linked-mannose β-1,4-N-acetylglucosaminyltransferase
   UDP-N-acetyl-α-D-glucosamine + a 3-O-(α-D-mannosyl)-(Ser/Thr)-[protein] => a 3-O-[N-acetyl-β-D-glucosaminyl-(1→4)-α-D-mannosyl)]-(Ser/Thr)-[protein] + UDP + H+  (cytosol)
   Genes: gp_EGW__ZERO____FOUR____ZERO____NINE____TWO______FOUR____SIX______ONE__ or gp_EGW__ZERO____NINE____ONE____SIX____TWO______FOUR____SIX______ONE__

3. β-1,3-N-acetylgalactosaminyltransferase
   UDP-N-acetyl-α-D-galactosamine + a 3-O-[N-acetyl-β-D-glucosaminyl-(1→4)-α-D-mannosyl)]-(Ser/Thr)-[protein] => a 3-O-[N-acetyl-β-D-galactosaminyl-(1→3)-N-acetyl-β-D-glucosaminyl-(1→4)-α-D-mannosyl]-(Ser/Thr)-[protein] + UDP + H+  (cytosol)
   Genes: gp_EGW__ZERO____ZERO____EIGHT____NINE____EIGHT______FOUR____SIX______ONE__

4. protein O-mannose kinase
   ATP + a 3-O-[N-acetyl-β-D-galactosaminyl-(1→3)-N-acetyl-β-D-glucosaminyl-(1→4)-α-D-mannosyl]-(Ser/Thr)-[protein] => a 3-O-[N-acetyl-β-D-galactosaminyl-(1→3)-N-acetyl-β-D-glucosaminyl-(1→4)-6-phospho-α-D-mannosyl)]-Ser/Thr-[protein] + ADP + H+  (cytosol)
   Genes: gp_EGV__NINE____FOUR____SIX____FIVE____TWO______FOUR____SIX______ONE__

Genes: gp_EGW__ZERO____FIVE____NINE____THREE____ONE______FOUR____SIX______ONE__, gp_EGW__ONE____ONE____EIGHT____TWO____THREE______FOUR____SIX______ONE__, gp_EGW__ZERO____NINE____FIVE____SEVEN____EIGHT______FOUR____SIX______ONE__, gp_EGV__NINE____FOUR____SIX____FIVE____TWO______FOUR____SIX______ONE__, gp_EGW__ZERO____ZERO____EIGHT____NINE____EIGHT______FOUR____SIX______ONE__, gp_EGW__ZERO____FOUR____ZERO____NINE____TWO______FOUR____SIX______ONE__, gp_EGW__ZERO____NINE____ONE____SIX____TWO______FOUR____SIX______ONE__

Subsystem: protein O-mannosylation III (mammals, core M3)